Glycolysis/gluconeogenesis in Cutibacterium acnes HL036PA1
Subsystem of AGORA2 Cutibacterium acnes HL036PA1, a genome-scale metabolic model of Cutibacterium acnes HL036PA1, version 2.01. It holds 34 reactions and 54 genes.

reaction | equation | compartment | EC | gene rule | PMID
6-phospho-beta-glucosidase | H2O + Salicin 6-phosphate -> 2-(Hydroxymethyl)phenol + D-Glucose 6-phosphate | cytosol | 3.2.1.86 | WP_002515923.1 or HMPREF9604_RS02125 or WP_002529967.1 or HMPREF9604_RS07715 | -
alpha-D-Glucose 6-phosphate ketol-isomerase | D-Glucose 6-phosphate <-> beta-D-glucose 6-phosphate | cytosol | 5.3.1.9 | HMPREF9604_RS05135 or WP_002516362.1 | -
beta-D-Glucose 6-phosphate ketol-isomerase | beta-D-glucose 6-phosphate <-> D-Fructose 6-phosphate | cytosol | 5.3.1.9 | WP_002516362.1 or HMPREF9604_RS05135 | -
Phosphofructokinase | ATP + D-Fructose 6-phosphate -> ADP + D-Fructose 1,6-bisphosphate + H+ | cytosol | 2.7.1.11 | 765106.3.705_22.peg or 765106.3.887_24.peg | -
Fructose-Bisphosphate Aldolase | D-Fructose 1,6-bisphosphate <-> Dihydroxyacetone phosphate + Glyceraldehyde 3-phosphate | cytosol | 4.1.2.13 | 765106.3.1186_5.peg or 765106.3.1198_4.peg | -
Triose-Phosphate Isomerase | Dihydroxyacetone phosphate <-> Glyceraldehyde 3-phosphate | cytosol | 5.3.1.1 | 765106.3.1607_45.peg | -
Glyceraldehyde-3-Phosphate Dehydrogenase | Glyceraldehyde 3-phosphate + NAD+ + phosphate <-> 3-Phospho-D-glyceroyl phosphate + H+ + NADH | cytosol | 1.2.1.12, 1.2.1.59 | 765106.3.1605_11.peg | -
Diphosphoglyceromutase | 3-Phospho-D-glyceroyl phosphate <-> 2,3-bisphosphonato-D-glycerate(5-) + H+ | cytosol | 5.4.2.4 | WP_002516528.1 | -
Phosphoglycerate Kinase | 3-Phospho-D-glycerate + ATP <-> 3-Phospho-D-glyceroyl phosphate + ADP | cytosol | 2.7.2.3 | 765106.3.1606_30.peg | -
Pyrophosphate--fructose 6-phosphate 1-phosphotransferase, beta subunit (EC 2.7.1.90) | D-Fructose 6-phosphate + Diphosphate -> D-Fructose 1,6-bisphosphate + H+ + phosphate | cytosol | 2.7.1.90 | 765106.3.1879_26.peg | -
Glucose-6-Phosphate Isomerase | D-Glucose 6-phosphate <-> D-Fructose 6-phosphate | cytosol | 5.3.1.9 | 765106.3.1297_27.peg | -
Phosphoglucomutase | D-Glucose 1-phosphate <-> D-Glucose 6-phosphate | cytosol | 5.4.2.2, 5.4.2.5, 5.4.2.8 | HMPREF9604_RS02325 | -
Salicin 6 phosphate glucohydrolase | H2O + Salicin 6-phosphate -> 2-(Hydroxymethyl)phenol + beta-D-glucose 6-phosphate | cytosol | 3.2.1.86 | (HMPREF9604_RS07715 or WP_002529967.1 or WP_002515923.1 or HMPREF9604_RS02125) or (HMPREF9604_RS07715 or WP_002529967.1 or HMPREF9604_RS02125 or WP_002515923.1) | -
Arbutin 6-phosphate glucohydrolase | Arbutin 6-phosphate + H2O -> D-Glucose 6-phosphate + Hydroquinone | cytosol | 3.2.1.86 | WP_002529967.1 or HMPREF9604_RS07715 or HMPREF9604_RS02125 or WP_002515923.1 | -
Arbutin 6-phosphate glucohydrolase | Arbutin 6-phosphate + H2O -> beta-D-glucose 6-phosphate + Hydroquinone | cytosol | 3.2.1.86 | (WP_002515923.1 or HMPREF9604_RS02125 or HMPREF9604_RS07715 or WP_002529967.1) or (WP_002515923.1 or HMPREF9604_RS02125 or WP_002529967.1 or HMPREF9604_RS07715) | -
alcohol dehydrogenase (ethanol) | Ethanol + NAD+ <-> Acetaldehyde + H+ + NADH | cytosol | 1.1.1.1, 1.1.1.71 | (HMPREF9604_RS05520 or HMPREF9604_RS10035 or HMPREF9604_RS02480 or WP_002529727.1 or WP_002515577.1 or HMPREF9604_RS07560) or (HMPREF9604_RS10035 or HMPREF9604_RS02480 or HMPREF9604_RS05520 or WP_002515577.1 or HMPREF9604_RS07560 or WP_002529727.1) | -
Aldehyde Dehydrogenase (Acetaldehyde, NAD) | Acetaldehyde + H2O + NAD+ -> Acetate + 2 H+ + NADH | cytosol | 1.2.1.3, 1.2.1.5 | WP_002516030.1 | -
Acetyl Coenzyme A Synthetase | Acetate + ATP + CoA -> Acetyl-CoA + AMP + Diphosphate | cytosol | 6.2.1.1 | HMPREF9604_RS12565 or HMPREF9604_RS03275 or HMPREF9604_RS03280 | -
6-phospho-beta-glucosidase | 6-Phospho-beta-D-glucosyl-(1,4)-D-glucose + H2O -> D-Glucose 6-phosphate + D-glucose | cytosol | 3.2.1.86 | (WP_002515923.1 or HMPREF9604_RS02125 or WP_002529967.1 or HMPREF9604_RS07715) or (HMPREF9604_RS07715 or WP_002529967.1 or HMPREF9604_RS02125 or WP_002515923.1) | -
aldose 1-epimerase (glucose), reversible | beta D-glucose <-> D-glucose | cytosol | 5.1.3.3 | WP_002519486.1 or HMPREF9604_RS02780 or WP_002515534.1 | -
Hexokinase (D-Glucose:ATP) | ATP + D-glucose -> ADP + D-Glucose 6-phosphate + H+ | cytosol | 2.7.1.1, 2.7.1.2 | WP_002515305.1 | -
Enolase | D-Glycerate 2-phosphate <-> H2O + Phosphoenolpyruvate | cytosol | 4.2.1.11 | 765106.3.235_3.peg | -
Pyruvate Kinase | ADP + H+ + Phosphoenolpyruvate -> ATP + Pyruvate | cytosol | 2.7.1.40 | 765106.3.1562_36.peg | -
Pyruvate,phosphate dikinase. | ATP + phosphate + Pyruvate -> AMP + H+ + Phosphoenolpyruvate + Diphosphate | cytosol | 2.7.9.1 | WP_002529713.1 or HMPREF9604_RS05455 | -
fructose-1-phosphate kinase | ATP + D-Fructose 1-phosphate -> ADP + D-Fructose 1,6-bisphosphate + H+ | cytosol | 2.7.1.56 | (unknown gene and (WP_002515850.1 or HMPREF9604_RS08140)) or (WP_002518187.1 or HMPREF9604_RS07125 or WP_002515823.1 or HMPREF9604_RS06265) | -
glucose-1-phosphate adenylyltransferase | ATP + D-Glucose 1-phosphate + H+ -> ADP alpha-D-glucoside(2-) + Diphosphate | cytosol | 2.7.7.27 | (WP_002515129.1 or HMPREF9604_RS04505) and unknown gene | -
ATPD-glucose 6-phosphotransferase | ATP + beta D-glucose -> ADP + beta-D-glucose 6-phosphate + H+ | cytosol | 2.7.1.1 | WP_002515305.1 | -
Bifurcating L-Lactate Dehydrogenase | L-lactate [cytosol] + NAD+ [cytosol] -> H+ [extracellular space] + NADH [cytosol] + Pyruvate [cytosol] | several | - | - | -
pyruvate dehydrogenase (dihydrolipoamide dehydrogenase) | dihydrolipoamide + NAD+ -> H+ + lipoamide + NADH | cytosol | 1.8.1.4 | HMPREF9604_RS00875 or (HMPREF9604_RS01720 or HMPREF9604_RS06755) | -
3-Phospho-D-erythronate hydro-lyase | 3-Phospho-D-erythronate <-> H2O + Phosphoenol-4-deoxy-3-tetrulosonate | cytosol | - | WP_002515608.1 or HMPREF9604_RS03315 | -
Phosphofructokinase | ATP + D-Tagatose 6-phosphate -> ADP + H+ + D-Tagatose 1,6-biphosphate | cytosol | 2.7.1.11 | ((WP_002515850.1 or HMPREF9604_RS08140) and unknown gene) or (WP_011183599.1 or HMPREF9604_RS07885 or WP_002534437.1) or WP_002516739.1 or (HMPREF9604_RS06265 or WP_002515823.1 or HMPREF9604_RS07125 or WP_002518187.1) | -
Phosphoglycerate Mutase | D-Glycerate 2-phosphate <-> 3-Phospho-D-glycerate | cytosol | 5.4.2.1, 5.4.2.11, 5.4.2.12 | 765106.3.426_33.peg | -
D-Glycerate-3-phosphate phosphohydrolase | 3-Phospho-D-glycerate + H2O -> D-glycerate + phosphate | cytosol | - | HMPREF9604_RS00905 | -
D-Glyceraldehyde:NAD+ Oxidoreductase Ec:1.2.1.3 | D-Glyceraldehyde + H2O + NAD+ <-> D-glycerate + 2 H+ + NADH | cytosol | 1.2.1.3 | WP_002516030.1 | -

Genes: WP_002515923.1, HMPREF9604_RS02125, WP_002529967.1, HMPREF9604_RS07715, HMPREF9604_RS12565, HMPREF9604_RS03275, HMPREF9604_RS03280, HMPREF9604_RS05520, HMPREF9604_RS10035, HMPREF9604_RS02480, WP_002529727.1, WP_002515577.1, HMPREF9604_RS07560, WP_002516030.1, WP_002516528.1, 765106.3.235_3.peg, 765106.3.1186_5.peg, 765106.3.1198_4.peg, WP_002515850.1, HMPREF9604_RS08140, WP_002518187.1, HMPREF9604_RS07125, WP_002515823.1, HMPREF9604_RS06265, HMPREF9604_RS05135, WP_002516362.1, WP_002519486.1, HMPREF9604_RS02780, WP_002515534.1, 765106.3.1605_11.peg, WP_002515129.1, HMPREF9604_RS04505, HMPREF9604_RS00905, WP_002515305.1, HMPREF9604_RS00875, HMPREF9604_RS01720, HMPREF9604_RS06755, WP_002515608.1, HMPREF9604_RS03315, 765106.3.705_22.peg, 765106.3.887_24.peg, 765106.3.1879_26.peg, WP_011183599.1, HMPREF9604_RS07885, WP_002534437.1, WP_002516739.1, 765106.3.1297_27.peg, 765106.3.1606_30.peg, 765106.3.426_33.peg, HMPREF9604_RS02325, WP_002529713.1, HMPREF9604_RS05455, 765106.3.1562_36.peg, 765106.3.1607_45.peg